Model Exported from COBRA Toolbox (emilpaulitz/PCM), a genome-scale metabolic model of an organism or community that the file does not name: subsystems with one or two reactions (part 2 of 2)

- NAD+ + CoA + 3 H+, proton + 2-Oxoadipate -> NADH + CO2, carbon dioxide + Glutaryl-CoA in the chloroplast. 2-oxoadipate dehydrogenase complex (EC 1.2.1.-), encoded by lcl_JAHRHJ020000002.1_prot_KAH9325656.1_1687 or lcl_JAHRHJ020000010.1_prot_KAH9298044.1_1329. Imported from aragem model, gpr from Uniprot
Subsystem: MetaCyc:lysine degradation III

- NADPH + H+, proton + Methylglyoxal -> NADP+ + Hydroxyacetone in the chloroplast. aldose reductase (methylglyoxal) (EC 1.1.1.-), encoded by lcl_JAHRHJ020003813.1_prot_KAH9288478.1_1088 or lcl_JAHRHJ020003813.1_prot_KAH9288480.1_1090. Imported from aragem model, gpr from Uniprot
Subsystem: MetaCyc:detoxification of reactive carbonyls in chloroplasts

- NADPH + H+, proton + Methylglyoxal -> NADP+ + Hydroxyacetone in the chloroplast. aldose reductase (methylglyoxal) (EC 1.1.1.-), encoded by lcl_JAHRHJ020003813.1_prot_KAH9288478.1_1088 or lcl_JAHRHJ020003813.1_prot_KAH9288480.1_1090. Imported from aragem model, gpr from Uniprot
Subsystem: MetaCyc:methylglyoxal degradation III

- 3 H+, proton + 5 [PR0101] Isopentenyl_diphosphate + Geranylgeranyl_diphosphate -> 5 Diphosphate, Pyrophosphate + all-trans-Nonaprenyl diphosphate in the chloroplast. geranylgeranyl-diphosphate:isopentenyl-diphosphate transtransferase (adding 5 isopentenyl units; 2.5.1.85, no gene assigned.
Subsystem: MetaCyc:nonaprenyl diphosphate biosynthesis II

- Adenosine 5-triphosphate + Cytidine 5-monophosphate <-> Adenosine 5-diphosphate + CDP in the chloroplast. ATP:CMP phosphotransferase (EC 2.7.4.14, 2.7.4.25), no gene assigned. Imported from aragem model, gpr from Uniprot
Subsystem: MetaCyc:CMP phosphorylation

- 2 H+, proton + Chorismate <-> Isochorismate in the chloroplast. chorismate hydroxymutase (EC 5.4.4.2), no gene assigned.
Subsystem: MetaCyc:salicylate biosynthesis I

- 2 H+, proton + Chorismate <-> Isochorismate in the chloroplast. chorismate hydroxymutase (EC 5.4.4.2), no gene assigned.
Subsystem: MetaCyc:salicylate biosynthesis II

- 2 H+, proton + Chorismate <-> Isochorismate in the chloroplast. chorismate hydroxymutase (EC 5.4.4.2), no gene assigned.
- Isochorismate [chloroplast] -> Isochorismate [cytosol]. Isochorismate transporter, precursor for SA production, no gene assigned.
Subsystem: Salicylic acid biosynthesis

- NADP+ + (9S,13S,15Z)-12-Oxo-10,11-dihydrophyto-15-enoate <-> NADPH + H+, proton + (9S,13S,15Z)-12-Oxophyto-10,15-dienoate in the chloroplast. (9S,13S)-10,11-dihydro-12-oxo-15-phytoenoate:NADP+ 4-oxidoreductasee (EC 1.3.1.42), encoded by KI387_002308.
Subsystem: MetaCyc:jasmonic acid biosynthesis

- NADP+ + (9S,13S,15Z)-12-Oxo-10,11-dihydrophyto-15-enoate <-> NADPH + H+, proton + (9S,13S,15Z)-12-Oxophyto-10,15-dienoate in the chloroplast. (9S,13S)-10,11-dihydro-12-oxo-15-phytoenoate:NADP+ 4-oxidoreductasee (EC 1.3.1.42), encoded by KI387_002308.
- H2O, water + Phosphatidylcholine -> (9Z,12Z,15Z)-Octadecatrienoic acid + 2-Acyl-sn-glycero-3-phosphocholine in the chloroplast. rxn07650 (EC 3.1.1.32), encoded by KI387_030951. Evidence and GPR from Uniprot or BRENDA
Subsystem: alpha-Linolenic acid metabolism

- H2O, water + Cytidine 5-monophosphate -> Orthophosphate + Cytidine in the chloroplast. cytidine-5'-monophosphate phosphohydrolase (EC 3.1.3.5, 3.1.3.91), encoded by lcl_JAHRHJ020000006.1_prot_KAH9311858.1_1561. Evidence and GPR from Uniprot or BRENDA
- H2O, water + Uridine 5-phosphate -> Orthophosphate + Uridine in the chloroplast. uridine 5'-monophosphate phosphohydrolase (EC 3.1.3.5), encoded by lcl_JAHRHJ020000006.1_prot_KAH9311858.1_1561. Evidence and GPR from Uniprot or BRENDA
Subsystem: MetaCyc:UTP and CTP dephosphorylation I

- alpha-Ketoglutarate, 2-Oxoglutarate + L-Ornithine + H+, proton <-> Glutamate + L-glutamic in the chloroplast. L-ornithine:2-oxo-acid aminotransferase (EC 2.6.1.13), no gene assigned. Evidence and GPR from Uniprot or BRENDA
Subsystem: MetaCyc:L-arginine degradation I (arginase pathway)

- H2O, water + GMP -> Orthophosphate + 2 H+, proton + Guanosine in the chloroplast. guanosine 5'-monophosphate phosphohydrolase (EC 3.1.3.5), encoded by lcl_JAHRHJ020000006.1_prot_KAH9311858.1_1561. Evidence and GPR from Uniprot or BRENDA
Subsystem: MetaCyc:guanosine nucleotides degradation I

- H2O, water + GMP -> Orthophosphate + 2 H+, proton + Guanosine in the chloroplast. guanosine 5'-monophosphate phosphohydrolase (EC 3.1.3.5), encoded by lcl_JAHRHJ020000006.1_prot_KAH9311858.1_1561. Evidence and GPR from Uniprot or BRENDA
Subsystem: MetaCyc:guanosine nucleotides degradation II

- NADPH + H+, proton + 2-Dehydropantoate -> NADP+ + (R)-Pantoate in the chloroplast. (R)-pantoate:NADP+ 2-oxidoreductase (EC 1.1.1.169), encoded by lcl_JAHRHJ020000007.1_prot_KAH9308798.1_1637. Evidence and GPR from Uniprot or BRENDA
- Adenosine 5-triphosphate + beta-Alanine + (R)-Pantoate -> Diphosphate, Pyrophosphate + Adenosine 5-monophosphate + H+, proton + Pantothenate in the chloroplast. (R)-pantoate:beta-alanine ligase (AMP-forming) (EC 6.3.2.1), encoded by Potri.002G240800. Evidence and GPR from Uniprot or BRENDA
Subsystem: MetaCyc:phosphopantothenate biosynthesis I

- NADH + H+, proton + 4-Hydroxyphenylacetaldehyde -> NAD+ + 4-Hydroxyphenylethanol in the chloroplast. 4-hydroxyphenylethanol:NAD+ oxidoreductase (EC 1.1.1.90), encoded by lcl_JAHRHJ020000007.1_prot_KAH9308182.1_996. Evidence and GPR from Uniprot or BRENDA
Subsystem: MetaCyc:salidroside biosynthesis

- NAD+ + (+)-exo-5-Hydroxycamphor -> NADH + H+, proton + (+)-Bornane-2,5-dione in the chloroplast. 5-exo-hydroxycamphor:NAD+ oxidoreductase (EC 1.1.1.327), encoded by lcl_JAHRHJ020000007.1_prot_KAH9308182.1_996. Evidence and GPR from Uniprot or BRENDA
Subsystem: Pinene, camphor and geraniol degradation

- O2, oxygen + 3-(4-Hydroxyphenyl)pyruvate -> CO2, carbon dioxide + Homogentisate in the chloroplast. 4-hydroxyphenylpyruvate:oxygen oxidoreductase (hydroxylating,decarboxylating); 1.13.11.27, encoded by AT1G06570.
Subsystem: MetaCyc:plastoquinol-9 biosynthesis I

- NAD+ + (2E,6E)-Farnesol -> NADH + H+, proton + 2-trans,6-trans-Farnesal in the chloroplast. (2E,6E)-farnesol:NAD+ 1-oxidoreductase (EC 1.1.1.354), encoded by GRMZM5G836994_T01.CDS. Evidence and GPR from Uniprot or BRENDA
Subsystem: Sesquiterpenoid and triterpenoid biosynthesis

- UDP-Glucose + Phloretin -> Uridine diphosphate + H+, proton + Phlorizin in the chloroplast. UDP-alpha-D-glucose:phloretin 2'-O-D-glucosyltransferase (EC 2.4.1.357), encoded by GRMZM2G114354_T05.CDS or GRMZM2G114354_T01.CDS or GRMZM2G114354_T03.CDS or GRMZM2G114354_T02.CDS or GRMZM2G114354_T04.CDS. Evidence and GPR from Uniprot or BRENDA
Subsystem: Flavonoid biosynthesis

- 3 H+, proton + 5 [PR0101] Isopentenyl_diphosphate + [PR010301] trans_trans-Farnesyl_diphosphate -> 5 Diphosphate, Pyrophosphate + all-trans-Octaprenyl diphosphate in the chloroplast. (2E,6E)-farnesyl-diphosphate:isopentenyl-diphosphate farnesyltranstransferase (adding 5 isopentenyl units) (EC 2.5.1.90), encoded by GRMZM2G112728_T05.CDS or GRMZM2G163809_T05.CDS or GRMZM2G112728_T03.CDS or GRMZM2G115077_T01.CDS or GRMZM2G112728_T01.CDS or GRMZM2G163809_T03.CDS or GRMZM2G163809_T06.CDS or GRMZM2G112728_T06.CDS or GRMZM2G112728_T04.CDS or GRMZM2G163809_T04.CDS or GRMZM2G112728_T02.CDS or GRMZM2G163809_T01.CDS or GRMZM2G163809_T02.CDS. Evidence and GPR from Uniprot or BRENDA
Subsystem: MetaCyc:octaprenyl diphosphate biosynthesis

- 2 H+, proton + Fumarate + Acetoacetate -> H2O, water + 4-Fumarylacetoacetate in the chloroplast. 4-fumarylacetoacetate fumarylhydrolase (EC 3.7.1.2), encoded by GRMZM2G177937_T02.CDS or GRMZM2G177937_T01.CDS or GRMZM2G177937_T03.CDS or GRMZM2G088305_T01.CDS or GRMZM2G029566_T02.CDS or GRMZM2G093359_T02.CDS or GRMZM2G029566_T01.CDS or GRMZM2G093359_T01.CDS or GRMZM2G029566_T03.CDS. Evidence and GPR from Uniprot or BRENDA
- H2O, water + H+, proton + Acrylamide -> Ammonia + Acrylic acid in the chloroplast. AMID5 (EC 3.5.1.4), encoded by GRMZM2G022192_T01.CDS or GRMZM5G819320_T01.CDS or GRMZM2G022192_T03.CDS or GRMZM5G819320_T02.CDS or GRMZM2G022192_T02.CDS or GRMZM2G443495_T02.CDS or GRMZM2G053466_T07.CDS or GRMZM2G169087_T01.CDS or GRMZM2G117614_T01.CDS or GRMZM2G053466_T08.CDS or GRMZM2G117614_T04.CDS or GRMZM2G111309_T01.CDS or GRMZM2G053466_T04.CDS or GRMZM2G443495_T04.CDS or GRMZM2G443495_T05.CDS or GRMZM2G159542_T02.CDS or GRMZM2G117614_T03.CDS or GRMZM2G443495_T01.CDS or GRMZM2G053466_T03.CDS or GRMZM2G159542_T01.CDS or GRMZM2G053466_T01.CDS or GRMZM2G053466_T02.CDS or GRMZM2G103825_T01.CDS or GRMZM2G023023_T01.CDS or GRMZM2G053466_T06.CDS or GRMZM2G443495_T03.CDS or GRMZM2G117614_T02.CDS or GRMZM2G053466_T05.CDS. Evidence and GPR from Uniprot or BRENDA
Subsystem: Styrene degradation

- H2O, water + H+, proton + 4-Guanidinobutanamide -> Ammonia + 4-Guanidinobutanoate in the chloroplast. 4-guanidinobutanamide amidohydrolase (EC 3.5.1.4), encoded by GRMZM2G022192_T01.CDS or GRMZM5G819320_T01.CDS or GRMZM2G022192_T03.CDS or GRMZM5G819320_T02.CDS or GRMZM2G022192_T02.CDS or GRMZM2G443495_T02.CDS or GRMZM2G053466_T07.CDS or GRMZM2G169087_T01.CDS or GRMZM2G117614_T01.CDS or GRMZM2G053466_T08.CDS or GRMZM2G117614_T04.CDS or GRMZM2G111309_T01.CDS or GRMZM2G053466_T04.CDS or GRMZM2G443495_T04.CDS or GRMZM2G443495_T05.CDS or GRMZM2G159542_T02.CDS or GRMZM2G117614_T03.CDS or GRMZM2G443495_T01.CDS or GRMZM2G053466_T03.CDS or GRMZM2G159542_T01.CDS or GRMZM2G053466_T01.CDS or GRMZM2G053466_T02.CDS or GRMZM2G103825_T01.CDS or GRMZM2G023023_T01.CDS or GRMZM2G053466_T06.CDS or GRMZM2G443495_T03.CDS or GRMZM2G117614_T02.CDS or GRMZM2G053466_T05.CDS. Evidence and GPR from Uniprot or BRENDA
Subsystem: MetaCyc:L-arginine degradation X (arginine monooxygenase pathway)

- H2O, water + H+, proton + (Indol-3-yl)acetamide -> Ammonia + Indole-3-acetate in the chloroplast. indole-3-acetamide amidohydrolase (EC 3.5.1.4), encoded by GRMZM2G022192_T01.CDS or GRMZM5G819320_T01.CDS or GRMZM2G022192_T03.CDS or GRMZM5G819320_T02.CDS or GRMZM2G022192_T02.CDS or GRMZM2G443495_T02.CDS or GRMZM2G053466_T07.CDS or GRMZM2G169087_T01.CDS or GRMZM2G117614_T01.CDS or GRMZM2G053466_T08.CDS or GRMZM2G117614_T04.CDS or GRMZM2G111309_T01.CDS or GRMZM2G053466_T04.CDS or GRMZM2G443495_T04.CDS or GRMZM2G443495_T05.CDS or GRMZM2G159542_T02.CDS or GRMZM2G117614_T03.CDS or GRMZM2G443495_T01.CDS or GRMZM2G053466_T03.CDS or GRMZM2G159542_T01.CDS or GRMZM2G053466_T01.CDS or GRMZM2G053466_T02.CDS or GRMZM2G103825_T01.CDS or GRMZM2G023023_T01.CDS or GRMZM2G053466_T06.CDS or GRMZM2G443495_T03.CDS or GRMZM2G117614_T02.CDS or GRMZM2G053466_T05.CDS. Evidence and GPR from Uniprot or BRENDA
Subsystem: MetaCyc:indole-3-acetate biosynthesis II

- H2O, water + H+, proton + dUTP -> Diphosphate, Pyrophosphate + dUMP in the chloroplast. dUTP nucleotidohydrolase (EC 3.6.1.23), encoded by unknown gene. Evidence and GPR from Uniprot or BRENDA
Subsystem: MetaCyc:pyrimidine deoxyribonucleotides de novo biosynthesis I

- H2O, water + H+, proton + dUTP -> Diphosphate, Pyrophosphate + dUMP in the chloroplast. dUTP nucleotidohydrolase (EC 3.6.1.23), encoded by unknown gene. Evidence and GPR from Uniprot or BRENDA
Subsystem: MetaCyc:pyrimidine deoxyribonucleotides dephosphorylation

- H2O, water + Pyruvate + [FA0705] CoA 2:0 [Acetyl coenzyme A] + H+, proton -> CoA + (R)-2-Methylmalate in the chloroplast. rxn05109 (EC 2.3.3.21), encoded by unknown gene. Evidence and GPR from Uniprot or BRENDA
Subsystem: C5-Branched dibasic acid metabolism

- Adenosine 5-triphosphate + H+, proton + myo-Inositol -> Adenosine 5-diphosphate + 1D-myo-Inositol 3-phosphate in the chloroplast. ATP:1D-myo-inositol 3-phosphotransferase; (EC 2.7.1.64), encoded by unknown gene. Evidence and GPR from Uniprot or BRENDA
Subsystem: MetaCyc:1D-myo-inositol hexakisphosphate biosynthesis III (Spirodela polyrrhiza)

- Homoserine + Succinyl-CoA <-> CoA + 4 H+, proton + O-Succinyl-L-homoserine in the chloroplast. succinyl-CoA:L-homoserine O-succinyltransferase (EC 2.3.1.46), encoded by unknown gene.
Subsystem: Sulfur metabolism

- UDP-L-arabinose <-> UDP-D-xylose in the chloroplast. UDP-L-arabinose 4-epimerase (EC 5.1.3.5), encoded by Potri.016G020000 or Potri.011G156100 or Potri.001G459700 or Potri.006G022000. Evidence and GPR from Uniprot or BRENDA
Subsystem: MetaCyc:UDP-beta-L-arabinose biosynthesis I (from UDP-alpha-D-xylose)

- 4-Aminobenzoate; p-ABA + 6-Hydroxymethyl-7,8-dihydropterin diphosphate -> Diphosphate, Pyrophosphate + 3 H+, proton + Dihydropteroate in the chloroplast. (7,8-dihydropterin-6-yl)methyl diphosphate:4-aminobenzoate 2-amino-4-hydroxy-7,8-dihydropteridine-6-methenyltransferase (EC 2.5.1.15), no gene assigned. Evidence and GPR from Uniprot or BRENDA
Subsystem: MetaCyc:tetrahydrofolate biosynthesis I

- NADPH + 3 H+, proton + D-Mannose 6-phosphate -> NADP+ + D-Mannitol 1-phosphate in the chloroplast. D-mannitol-1-phosphate:NADP+ 6-oxidoreductase (EC 1.1.1.224), encoded by Potri.014G144700 or Potri.009G125100. Evidence and GPR from Uniprot or BRENDA
- 2 H+, proton + D-Mannose 6-phosphate -> D-Fructose 6-phosphate in the chloroplast. D-mannose-6-phosphate aldose-ketose-isomerase (EC 5.3.1.8), encoded by Potri.004G099100 or Potri.017G115500. Evidence and GPR from Uniprot or BRENDA
Subsystem: MetaCyc:mannitol biosynthesis

- UDP-glucuronate <-> UDP-D-galacturonate in the chloroplast. UDP-glucuronate 4-epimerase (EC 5.1.3.6), encoded by Potri.006G178500 or Potri.002G116800 or Potri.002G146500 or Potri.001G320000 or Potri.014G068400 or Potri.003G114600 or Potri.018G100400 or Potri.012G128200 or Potri.017G059100. Evidence and GPR from Uniprot or BRENDA
Subsystem: MetaCyc:UDP-alpha-D-galacturonate biosynthesis I (from UDP-D-glucuronate)

- S-Adenosylmethionine + Zymosterol -> Adenosylhomocysteine + H+, proton + Fecosterol in the chloroplast. S-adenosyl-L-methionine:zymosterol C-methyltransferase (EC 2.1.1.41), encoded by Potri.015G088400 or Potri.003G102400 or Potri.003G102600 or Potri.007G123500 or Potri.010G052100 or Potri.010G185000 or Potri.001G131400 or Potri.008G181800 or Potri.001G263700 or Potri.009G058600 or Potri.016G056001 or Potri.006G050500. Evidence and GPR from Uniprot or BRENDA
- NADPH + H+, proton + 5alpha-Cholesta-7,24-dien-3beta-ol -> NADP+ + Lathosterol in the chloroplast. lanosterol D24-reductase (EC 1.3.1.72), encoded by Potri.008G084800 or Potri.010G170000. Evidence and GPR from Uniprot or BRENDA
Subsystem: Steroid biosynthesis

- Adenosine 5-triphosphate + H+, proton + Ethanolamine -> Adenosine 5-diphosphate + Ethanolamine phosphate in the chloroplast. ATP:ethanolamine O-phosphotransferase (EC 2.7.1.82), encoded by Potri.002G063700 or Potri.005G197500 or Potri.003G193000 or Potri.001G032000 or Potri.006G120700. Evidence and GPR from Uniprot or BRENDA
Subsystem: MetaCyc:phosphatidylethanolamine biosynthesis II

- H2O, water + H+, proton + Cytidine -> Ammonia + Uridine in the chloroplast. cytidine aminohydrolase (EC 3.5.4.5), encoded by Potri.006G150600 or Potri.018G066400. Evidence and GPR from Uniprot or BRENDA
Subsystem: MetaCyc:pyrimidine ribonucleosides salvage II

- (R)-4'-Phosphopantothenoyl-L-cysteine -> CO2, carbon dioxide + Pantetheine 4'-phosphate in the chloroplast. N-[(R)-4'-phosphopantothenoyl]-L-cysteine carboxy-lyase (EC 4.1.1.36), encoded by Potri.015G089600 or Potri.015G089400. Evidence and GPR from Uniprot or BRENDA
- Adenosine 5-triphosphate + H+, proton + Pantetheine 4'-phosphate -> Diphosphate, Pyrophosphate + Dephospho-CoA in the chloroplast. ATP:pantetheine-4'-phosphate adenylyltransferase (EC 2.7.7.3), no gene assigned. Evidence and GPR from Uniprot or BRENDA
Subsystem: MetaCyc:coenzyme A biosynthesis II (eukaryotic)

- UDP-glucuronate -> CO2, carbon dioxide + UDP-D-xylose in the chloroplast. UDP-D-glucuronate carboxy-lyase (UDP-D-xylose-forming) (EC 4.1.1.35), encoded by Potri.004G189900 or Potri.009G150600 or Potri.014G129200 or Potri.002G204400 or Potri.016G080500 or Potri.008G053100 or Potri.006G214000 or Potri.001G237200 or Potri.010G207200. Evidence and GPR from Uniprot or BRENDA
Subsystem: MetaCyc:UDP-alpha-D-xylose biosynthesis

- H2O, water + 2 H+, proton + Urea -> CO2, carbon dioxide + 2 Ammonia in the chloroplast. urea amidohydrolase (EC 3.5.1.5), encoded by Potri.008G177900. Evidence and GPR from Uniprot or BRENDA
Subsystem: MetaCyc:urea degradation II

- Adenosine 5-triphosphate + H+, proton + Pseudouridine -> Adenosine 5-diphosphate + Pseudouridine 5'-phosphate in the chloroplast. ATP:pseudouridine 5'-phosphotransferase (EC 2.7.1.83), encoded by Potri.004G151600 or Potri.004G152100. Evidence and GPR from Uniprot or BRENDA
- 2 H+, proton + Uracil + D-Ribose 5-phosphate <-> H2O, water + Pseudouridine 5'-phosphate in the chloroplast. uracil hydro-lyase (adding D-ribose 5-phosphate;pseudouridine-5'-phosphate-forming) (EC 4.2.1.70), encoded by Potri.013G154200 or Potri.009G048600 or Potri.002G014366 or Potri.005G199300 or Potri.002G014432 or Potri.005G247000 or Potri.001G254001. Evidence and GPR from Uniprot or BRENDA
Subsystem: MetaCyc:pseudouridine degradation

- Adenosine 5-triphosphate + H+, proton + L-Fucose -> Adenosine 5-diphosphate + L-Fucose 1-phosphate in the chloroplast. ATP:L-fucose 1-phosphotransferase (EC 2.7.1.52), encoded by Potri.002G174800 or Potri.014G101400. Evidence and GPR from Uniprot or BRENDA
Subsystem: MetaCyc:GDP-L-fucose biosynthesis II (from L-fucose)

- H2O, water + H+, proton + (S)-Ureidoglycine -> Ammonia + (S)-Ureidoglycolate in the chloroplast. ureidoglycine aminohydrolase; (EC 3.5.3.26), encoded by Potri.001G150800 or Potri.003G083600. Evidence and GPR from Uniprot or BRENDA
- H2O, water + 2 H+, proton + (S)-Ureidoglycolate -> CO2, carbon dioxide + 2 Ammonia + Glyoxylate in the chloroplast. (S)-ureidoglycolate amidohydrolase (decarboxylating) (EC 3.5.1.116), encoded by Potri.010G076100. Evidence and GPR from Uniprot or BRENDA
Subsystem: MetaCyc:allantoin degradation to glyoxylate II

- NADPH + O2, oxygen + H+, proton + Phenol -> H2O, water + NADP+ + Catechol in the chloroplast. phenol,NADPH:oxogen oxidoreductase (2-hydroxylating) (EC 1.14.13.7), no gene assigned. Evidence and GPR from Uniprot or BRENDA
Subsystem: Aminobenzoate degradation

- D-Mannose 1-phosphate + GDP-L-galactose -> beta-L-Galactose 1-phosphate + GDP-mannose in the chloroplast. GDP-beta-L-galactose:hexose 1-phosphate guanylyltransferase (EC 2.7.7.69), encoded by Potri.001G355600 or Potri.011G087200 or Potri.017G126100. Evidence and GPR from Uniprot or BRENDA
Subsystem: MetaCyc:VTC2 cycle

- S-Adenosylmethionine + 8-Amino-7-oxononanoate <-> S-Adenosyl-4-methylthio-2-oxobutanoate + 7,8-Diaminononanoate in the chloroplast. S-adenosyl-L-methionine:8-amino-7-oxononanoate aminotransferase (EC 2.6.1.62), encoded by Potri.006G170400 or Potri.018G095601. Evidence and GPR from Uniprot or BRENDA
- Adenosine 5-triphosphate + CO2, carbon dioxide + 7,8-Diaminononanoate -> Adenosine 5-diphosphate + Orthophosphate + 2 H+, proton + Dethiobiotin in the chloroplast. 7,8-diaminononanoate:carbon-dioxide cyclo-ligase (EC 6.3.3.3), encoded by Potri.006G170400 or Potri.018G095601. Evidence and GPR from Uniprot or BRENDA
Subsystem: MetaCyc:biotin biosynthesis from 8-amino-7-oxononanoate I

- Adenosine 5-triphosphate + H+, proton + D-Galacturonate -> Adenosine 5-diphosphate + 1-Phospho-alpha-D-galacturonate in the chloroplast. ATP:D-galacturonate 1-phosphotransferase (EC 2.7.1.44), encoded by Potri.018G132300 or Potri.006G070500. Evidence and GPR from Uniprot or BRENDA
Subsystem: MetaCyc:UDP-alpha-D-galacturonate biosynthesis II (from D-galacturonate)

- dTDP-4-oxo-6-deoxy-D-glucose -> dTDP-4-dehydro-beta-L-rhamnose in the chloroplast. dTDP-4-dehydro-6-deoxy-alpha-D-glucose 3,5-epimerase; (EC 5.1.3.13), encoded by Potri.001G112000 or Potri.003G120000 or Potri.018G008800. Evidence and GPR from Uniprot or BRENDA
- NADPH + H+, proton + dTDP-4-dehydro-beta-L-rhamnose -> NADP+ + dTDP-L-rhamnose in the chloroplast. dTDP-beta-L-rhamnose:NADP+ 4-oxidoreductase; (EC 1.1.1.133), encoded by Potri.001G112000 or Potri.003G120000 or Potri.018G008800. Evidence and GPR from Uniprot or BRENDA
Subsystem: Polyketide sugar unit biosynthesis

- H2O, water + N-Acetylornithine -> Acetate + L-Ornithine + H+, proton in the chloroplast. N2-acetyl-L-ornithine amidohydrolase (EC 3.5.1.14, 3.5.1.16), encoded by Potri.001G143200 or Potri.003G091100. Evidence and GPR from Uniprot or BRENDA
Subsystem: MetaCyc:L-ornithine biosynthesis I

- H2O, water + 7,8-Dihydroneopterin 3'-triphosphate -> Diphosphate, Pyrophosphate + 3 H+, proton + Dihydroneopterin phosphate in the chloroplast. 7,8-dihydroneopterin 3'-triphosphate diphosphohydrolase (EC 3.6.1.67), encoded by Potri.008G114300 or Potri.008G114400 or Potri.010G131700. Evidence and GPR from Uniprot or BRENDA
- 7,8-Dihydroneopterin -> 6-(Hydroxymethyl)-7,8-dihydropterin + Glycolaldehyde in the chloroplast. 7,8-dihydroneopterin glycolaldehyde-lyase [6-(hydroxymethyl)-7,8-dihydropterin-forming] (EC 4.1.2.25), encoded by Potri.016G067200. Evidence and GPR from Uniprot or BRENDA
Subsystem: MetaCyc:6-hydroxymethyl-dihydropterin diphosphate biosynthesis I

- NADP+ + Estradiol-17beta <-> NADPH + H+, proton + Estrone in the chloroplast. estradiol-17beta:NADP+ 17-oxidoreductase (EC 1.1.1.51, 1.1.1.62), encoded by Potri.005G136200 or Potri.019G114100 or Potri.014G185500 or Potri.T049500 or Potri.007G040900 or Potri.019G073200 or Potri.T163600 or Potri.016G048800 or Potri.012G101900 or Potri.013G100200 or Potri.016G048900 or Potri.015G099900 or Potri.015G100101 or Potri.015G100000 or Potri.T163700 or Potri.012G102000. Evidence and GPR from Uniprot or BRENDA
Subsystem: Steroid hormone biosynthesis

- H2O, water + Sinapine -> Choline + Sinapate in the chloroplast. sinapoylcholine sinapohydrolase (EC 3.1.1.49), encoded by Potri.004G054300 or Potri.011G064100 or Potri.T102501 or Potri.005G053100 or Potri.004G054400 or Potri.T143700 or Potri.T143600 or Potri.015G089700. Evidence and GPR from Uniprot or BRENDA
- H2O, water + Coniferin -> Glucose + Coniferyl alcohol in the chloroplast. coniferin beta-D-glucosidase (EC 3.2.1.126), no gene assigned. Evidence and GPR from Uniprot or BRENDA
Subsystem: Phenylpropanoid biosynthesis

- UDP-Glucose + Cyanidin -> Uridine diphosphate + H+, proton + Cyanidin 3-O-glucoside in the chloroplast. UDP-glucose:anthocyanidin 3-O-D-glucosyltransferase (EC 2.4.1.115), encoded by Potri.006G007300 or Potri.016G017400 or Potri.016G017166 or Potri.007G030300 or Potri.007G030200 or Potri.019G090400 or Potri.013G143900 or Potri.018G096000 or Potri.006G007501 or Potri.014G041800 or Potri.007G029800 or Potri.006G179700 or Potri.006G007100 or Potri.013G118700 or Potri.006G007200 or Potri.007G030500 or Potri.006G007700 or Potri.006G171000 or Potri.007G030400 or Potri.014G026300 or Potri.009G133300 or Potri.009G078400. Evidence and GPR from Uniprot or BRENDA
Subsystem: Anthocyanin biosynthesis

- UDP-Glucose + Cyanidin -> Uridine diphosphate + H+, proton + Cyanidin 3-O-glucoside in the chloroplast. UDP-glucose:anthocyanidin 3-O-D-glucosyltransferase (EC 2.4.1.115), encoded by Potri.006G007300 or Potri.016G017400 or Potri.016G017166 or Potri.007G030300 or Potri.007G030200 or Potri.019G090400 or Potri.013G143900 or Potri.018G096000 or Potri.006G007501 or Potri.014G041800 or Potri.007G029800 or Potri.006G179700 or Potri.006G007100 or Potri.013G118700 or Potri.006G007200 or Potri.007G030500 or Potri.006G007700 or Potri.006G171000 or Potri.007G030400 or Potri.014G026300 or Potri.009G133300 or Potri.009G078400. Evidence and GPR from Uniprot or BRENDA
Subsystem: MetaCyc:anthocyanidin modification (Arabidopsis)

- H2O, water + (S)-Allantoin -> Allantoate in the chloroplast. (S)-allantoin amidohydrolase (EC 3.5.2.5), encoded by Potri.004G041800 or Potri.011G051100. Evidence and GPR from Uniprot or BRENDA
- H2O, water + Allantoate -> Urea + (S)-Ureidoglycolate in the chloroplast. allantoate amidinohydrolase (EC 3.5.3.4), no gene assigned. Evidence and GPR from Uniprot or BRENDA
Subsystem: MetaCyc:allantoin degradation to ureidoglycolate I (urea producing)

- GDP-mannose -> H2O, water + GDP-4-dehydro-6-deoxy-D-mannose in the chloroplast. GDP-alpha-D-mannose 4,6-hydro-lyase (GDP-4-dehydro-alpha-D-rhamnose-forming); (EC 4.2.1.47), encoded by Potri.005G116200 or Potri.007G013900. Evidence and GPR from Uniprot or BRENDA
Subsystem: MetaCyc:GDP-L-fucose biosynthesis I (from GDP-D-mannose)

- NADPH + O2, oxygen + H+, proton + 2,4-Dichlorophenol -> H2O, water + NADP+ + 3,5-Dichlorocatechol in the chloroplast. 2,4-dichlorophenol,NADPH:oxygen oxidoreductase(6-hydroxylating) (EC 1.14.13.20), encoded by Potri.008G178400. Evidence and GPR from Uniprot or BRENDA
- H2O, water + trans-4-Carboxymethylenebut-2-en-4-olide -> 2-Maleylacetate in the chloroplast. 4-carboxymethylenebut-2-en-4-olide lactonohydrolase (EC 3.1.1.45), encoded by Potri.008G201400. Evidence and GPR from Uniprot or BRENDA
Subsystem: Chlorocyclohexane and chlorobenzene degradation

- NADPH + O2, oxygen + H+, proton + 2,4-Dichlorophenol -> H2O, water + NADP+ + 3,5-Dichlorocatechol in the chloroplast. 2,4-dichlorophenol,NADPH:oxygen oxidoreductase(6-hydroxylating) (EC 1.14.13.20), encoded by Potri.008G178400. Evidence and GPR from Uniprot or BRENDA
Subsystem: Degradation of aromatic compounds

- H2O, water + L-Asparagine -> Ammonia + Aspartate in the chloroplast. L-asparagine amidohydrolase (EC 3.5.1.1, 3.5.1.38, 3.5.5.4), encoded by Potri.004G199600 or Potri.006G207700 or Potri.009G161001 or Potri.016G074200 or Potri.002G122900 or Potri.014G080600 or Potri.012G063400 or Potri.014G022900. Evidence and GPR from Uniprot or BRENDA
Subsystem: MetaCyc:L-asparagine degradation I

- Adenosine 5-triphosphate + H+, proton + Guanosine -> Adenosine 5-diphosphate + GMP in the chloroplast. ATP:guanosine 5'-phosphotransferase (EC 2.7.1.73), no gene assigned. Evidence and GPR from Uniprot or BRENDA
Subsystem: MetaCyc:guanine and guanosine salvage III

- H2O, water + NAD+ + Succinate semialdehyde -> NADH + H+, proton + Succinate in the chloroplast. succinate-semialdehyde:NAD+ oxidoreductase (EC 1.2.1.16, 1.2.1.24), encoded by Potri.016G102000 or Potri.010G174000 or Potri.008G081900. Evidence and GPR from Uniprot or BRENDA
- alpha-Ketoglutarate, 2-Oxoglutarate + H+, proton + 4-Aminobutanoate <-> Glutamate + Succinate semialdehyde in the chloroplast. 4-aminobutanoate:2-oxoglutarate aminotransferase (EC 2.6.1.19), encoded by Potri.016G018500 or Potri.006G020900. Evidence and GPR from Uniprot or BRENDA
Subsystem: MetaCyc:4-aminobutanoate degradation I

- H2O, water + NAD+ + Succinate semialdehyde -> NADH + H+, proton + Succinate in the chloroplast. succinate-semialdehyde:NAD+ oxidoreductase (EC 1.2.1.16, 1.2.1.24), encoded by Potri.016G102000 or Potri.010G174000 or Potri.008G081900. Evidence and GPR from Uniprot or BRENDA
Subsystem: MetaCyc:4-aminobutanoate degradation IV

- (S)-3-Hydroxy-3-methylglutaryl-CoA -> [FA0705] CoA 2:0 [Acetyl coenzyme A] + 4 H+, proton + Acetoacetate in the chloroplast. (S)-3-hydroxy-3-methylglutaryl-CoA acetoacetate-lyase (acetyl-CoA-forming) (EC 4.1.3.4), encoded by Potri.001G274100 or Potri.009G068600 or Potri.006G036800 or Potri.016G035100. Evidence and GPR from Uniprot or BRENDA
- H2O, water + [FA0705] CoA 2:0 [Acetyl coenzyme A] + Acetoacetyl-CoA -> CoA + (S)-3-Hydroxy-3-methylglutaryl-CoA in the chloroplast. acetyl-CoA:acetoacetyl-CoA C-acetyltransferase (thioester-hydrolysing, carboxymethyl-forming) (EC 2.3.3.10), encoded by Potri.003G120300 or Potri.001G111700 or Potri.003G120400. Evidence and GPR from Uniprot or BRENDA
Subsystem: MetaCyc:ketogenesis

- NAD+ + (S)-Lactate <-> NADH + Pyruvate + 2 H+, proton in the chloroplast. (S)-lactate:NAD+ oxidoreductase (EC 1.1.1.27), encoded by Potri.003G111200 or Potri.001G122400. Evidence and GPR from Uniprot or BRENDA
Subsystem: MetaCyc:pyruvate fermentation to (S)-lactate

- H2O, water + 5'-Methylthioadenosine -> Adenine + 5-Methylthio-D-ribose in the chloroplast. methylthioadenosine methylthioribohydrolase (EC 3.2.2.16, 3.2.2.9), encoded by Potri.004G167200 or Potri.019G050200. Evidence and GPR from Uniprot or BRENDA
- Adenosine 5-triphosphate + H+, proton + 5-Methylthio-D-ribose -> Adenosine 5-diphosphate + S-Methyl-5-thio-D-ribose 1-phosphate in the chloroplast. ATP:S5-methyl-5-thio-D-ribose 1-phosphotransferase (EC 2.7.1.100), encoded by Potri.009G094800 or Potri.001G299700. Evidence and GPR from Uniprot or BRENDA
Subsystem: MetaCyc:S-methyl-5'-thioadenosine degradation I

- H2O, water + 2 H+, proton + [PR010301] trans_trans-Farnesyl_diphosphate + Heme -> Diphosphate, Pyrophosphate + Heme O in the chloroplast. (2E,6E)-farnesyl-diphosphate:protoheme IX farnesyltranstransferase (EC 2.5.1.141), encoded by Potri.002G216100. Evidence and GPR from Uniprot or BRENDA
Subsystem: MetaCyc:heme a biosynthesis

- H2O, water + UDP-3-O-(3-hydroxytetradecanoyl)-N-acetylglucosamine -> Acetate + H+, proton + UDP-3-O-(3-hydroxytetradecanoyl)-D-glucosamine in the chloroplast. UDP-3-O-[(3R)-3-hydroxymyristoyl]-N-acetylglucosamine amidohydrolase (EC 3.5.1.108), encoded by Potri.010G106400 or Potri.T177300. Evidence and GPR from Uniprot or BRENDA
Subsystem: Lipopolysaccharide biosynthesis

- NAD+ + 3-Hydroxypropanoate <-> NADH + H+, proton + 3-Oxopropanoate in the chloroplast. 3-hydroxypropanoate:NAD+ oxidoreductase (EC 1.1.1.59), no gene assigned. Evidence and GPR from Uniprot or BRENDA
Subsystem: MetaCyc:beta-alanine biosynthesis II

- Adenosine 5-triphosphate + H+, proton + D-Fructose 6-phosphate -> Adenosine 5-diphosphate + beta-D-Fructose 2,6-bisphosphate in the chloroplast. ATP:D-fructose-6-phosphate 2-phosphotransferase (EC 2.7.1.105), encoded by Potri.014G145900 or Potri.005G037900 or Potri.001G279100 or Potri.009G073800. Evidence and GPR from Uniprot or BRENDA
Subsystem: MetaCyc:fructose 2,6-bisphosphate biosynthesis

- Cysteine + Hydrogen cyanide <-> H+, proton + Hydrosulfide + 3-Cyano-L-alanine in the chloroplast. L-cysteine hydrogen-sulfide-lyase (adding HCN) (EC 4.4.1.9), encoded by Potri.002G160800 or Potri.014G086300. Evidence and GPR from Uniprot or BRENDA
Subsystem: MetaCyc:cyanide degradation

- Cysteine + Hydrogen cyanide <-> H+, proton + Hydrosulfide + 3-Cyano-L-alanine in the chloroplast. L-cysteine hydrogen-sulfide-lyase (adding HCN) (EC 4.4.1.9), encoded by Potri.002G160800 or Potri.014G086300. Evidence and GPR from Uniprot or BRENDA
- H2O, water + 3-Cyano-L-alanine -> L-Asparagine in the chloroplast. L-asparagine hydro-lyase (3-cyanoalanine-forming) (EC 3.5.5.4, 4.2.1.65), encoded by Potri.004G199600 or Potri.006G207700 or Potri.009G161001 or Potri.016G074200. Evidence and GPR from Uniprot or BRENDA
Subsystem: MetaCyc:cyanide detoxification I

- UDP-Glucose + trans-Cinnamate -> Uridine diphosphate + H+, proton + trans-Cinnamoyl beta-D-glucoside in the chloroplast. UDPglucose:trans-cinnamate beta-D-glucosyltransferase (EC 2.4.1.177), encoded by Potri.001G303400 or Potri.009G099100 or Potri.001G303801 or Potri.001G303500 or Potri.007G049600 or Potri.009G095500 or Potri.005G008100 or Potri.001G303700 or Potri.001G303000 or Potri.009G098966 or Potri.005G036100 or Potri.009G098400 or Potri.001G303600 or Potri.014G024900 or Potri.001G303200 or Potri.001G302300 or Potri.001G302400 or Potri.009G099032 or Potri.001G303300. Evidence and GPR from Uniprot or BRENDA
Subsystem: MetaCyc:cinnamate esters biosynthesis

- 2 H+, proton + D-Mannose 6-phosphate -> D-Fructose 6-phosphate in the chloroplast. D-mannose-6-phosphate aldose-ketose-isomerase (EC 5.3.1.8), encoded by Potri.004G099100 or Potri.017G115500. Evidence and GPR from Uniprot or BRENDA
Subsystem: MetaCyc:D-mannose degradation I

- 2 H+, proton + D-Mannose 6-phosphate -> D-Fructose 6-phosphate in the chloroplast. D-mannose-6-phosphate aldose-ketose-isomerase (EC 5.3.1.8), encoded by Potri.004G099100 or Potri.017G115500. Evidence and GPR from Uniprot or BRENDA
Subsystem: MetaCyc:mannitol degradation II

- H2O, water + Coniferin -> Glucose + Coniferyl alcohol in the chloroplast. coniferin beta-D-glucosidase (EC 3.2.1.126), no gene assigned. Evidence and GPR from Uniprot or BRENDA
Subsystem: MetaCyc:coniferin metabolism

- Adenosine 5-triphosphate + Glycerol <-> Adenosine 5-diphosphate + H+, proton + sn-Glycerol 3-phosphate in the chloroplast. ATP:glycerol 3-phosphotransferase (EC 2.7.1.30), encoded by Potri.009G122300 or Potri.003G030900. Evidence and GPR from Uniprot or BRENDA
Subsystem: MetaCyc:glycerol degradation I

- UDP-Glucose + 2 H+, proton -> H2O, water + UDP-4-dehydro-6-deoxy-D-glucose in the chloroplast. UDP-glucose 4,6-hydro-lyase (UDP-4-dehydro-6-deoxy-D-glucose-forming) (EC 4.2.1.76), encoded by Potri.001G383500 or Potri.011G103700 or Potri.006G272700. Evidence and GPR from Uniprot or BRENDA
Subsystem: MetaCyc:UDP-beta-L-rhamnose biosynthesis

- Pyruvate + Serine + H+, proton <-> L-Alanine + Hydroxypyruvate in the chloroplast. L-serine:pyruvate aminotransferase (EC 2.6.1.51), encoded by Potri.001G253300 or Potri.009G047700. Evidence and GPR from Uniprot or BRENDA
Subsystem: MetaCyc:L-serine biosynthesis II

- Adenosine 5-triphosphate + H+, proton + D-Glucuronate -> Adenosine 5-diphosphate + D-Glucuronate 1-phosphate in the chloroplast. ATP:D-glucuronate 1-phosphotransferase (EC 2.7.1.43), encoded by Potri.001G343400. Evidence and GPR from Uniprot or BRENDA
Subsystem: MetaCyc:UDP-alpha-D-glucuronate biosynthesis (from myo-inositol)

- Adenosine 5-triphosphate + H+, proton + D-Glucuronate -> Adenosine 5-diphosphate + D-Glucuronate 1-phosphate in the chloroplast. ATP:D-glucuronate 1-phosphotransferase (EC 2.7.1.43), encoded by Potri.001G343400. Evidence and GPR from Uniprot or BRENDA
- H2O, water + 2 NAD+ + UDP-Glucose -> 2 NADH + UDP-glucuronate in the chloroplast. UDP-glucose:NAD+ 6-oxidoreductase (EC 1.1.1.22), encoded by Potri.008G094300 or Potri.010G159800 or Potri.017G092000 or Potri.004G118600. Evidence and GPR from Uniprot or BRENDA
Subsystem: Pentose and glucuronate interconversions

- H2O, water + [FA0705] CoA 2:0 [Acetyl coenzyme A] + Acetoacetyl-CoA -> CoA + (S)-3-Hydroxy-3-methylglutaryl-CoA in the chloroplast. acetyl-CoA:acetoacetyl-CoA C-acetyltransferase (thioester-hydrolysing, carboxymethyl-forming) (EC 2.3.3.10), encoded by Potri.003G120300 or Potri.001G111700 or Potri.003G120400. Evidence and GPR from Uniprot or BRENDA
Subsystem: MetaCyc:mevalonate pathway I (eukaryotes and bacteria)

- UDP-Glucose + D-Glucose 6-phosphate -> Uridine diphosphate + H+, proton + alpha,alpha'-Trehalose 6-phosphate in the chloroplast. UDP-glucose:D-glucose-6-phosphate 1-alpha-D-glucosyltransferase (EC 2.4.1.15), encoded by Potri.001G139500 or Potri.006G175500 or Potri.015G074000 or Potri.010G104500 or Potri.018G097700 or Potri.008G136500 or Potri.012G078500 or Potri.011G070900 or Potri.003G094500 or Potri.004G061500 or Potri.001G383600 or Potri.011G103900 or Potri.004G064600. Evidence and GPR from Uniprot or BRENDA
Subsystem: MetaCyc:trehalose biosynthesis I

- L-Threonine <-> Glycine + Acetaldehyde in the chloroplast. L-threonine acetaldehyde-lyase (glycine-forming) (EC 4.1.2.48, 4.1.2.5), encoded by Potri.013G046400 or Potri.019G018500. Evidence and GPR from Uniprot or BRENDA
Subsystem: MetaCyc:glycine biosynthesis

- H2O, water + 2 NAD+ + UDP-Glucose -> 2 NADH + UDP-glucuronate in the chloroplast. UDP-glucose:NAD+ 6-oxidoreductase (EC 1.1.1.22), encoded by Potri.008G094300 or Potri.010G159800 or Potri.017G092000 or Potri.004G118600. Evidence and GPR from Uniprot or BRENDA
Subsystem: MetaCyc:UDP-alpha-D-glucuronate biosynthesis (from UDP-glucose)

- H2O, water + Adenosylhomocysteine -> Homocysteine + Adenosine in the chloroplast. S-adenosyl-L-homocysteine hydrolase (EC 3.13.2.1), encoded by Potri.001G320500 or Potri.017G059400. Evidence and GPR from Uniprot or BRENDA
Subsystem: MetaCyc:L-methionine degradation I (to L-homocysteine)

- Adenosine 5-triphosphate + H+, proton + Sphinganine -> Adenosine 5-diphosphate + Sphinganine 1-phosphate in the chloroplast. ATP:sphinganine 1-phosphotransferase (EC 2.7.1.91), encoded by Potri.010G255600 or Potri.011G043500 or Potri.008G002100. Evidence and GPR from Uniprot or BRENDA
Subsystem: MetaCyc:sphingolipid biosynthesis (plants)

- Adenosine 5-triphosphate + H+, proton + Sphinganine -> Adenosine 5-diphosphate + Sphinganine 1-phosphate in the chloroplast. ATP:sphinganine 1-phosphotransferase (EC 2.7.1.91), encoded by Potri.010G255600 or Potri.011G043500 or Potri.008G002100. Evidence and GPR from Uniprot or BRENDA
- Sphinganine 1-phosphate -> Hexadecanal + Ethanolamine phosphate in the chloroplast. sphinganine-1-phosphate pamlmitaldehyde-lyase (EC 4.1.2.27), encoded by Potri.003G168801 or Potri.001G059000. Evidence and GPR from Uniprot or BRENDA
Subsystem: Sphingolipid metabolism